GCA_900200035.1 (dienerlab/2026_strain_course): chitin degradation II (Vibrio)
Organism: an organism or community that the file does not name
8 reactions and 1 gene.

1. chitobiose N-acetylglucosaminohydrolase, EC 3.2.1.52
   H2O + Chitobiose => 2 N-Acetyl-D-glucosamine  (cytosol)
   Genes: FZTC01000017_1_204

2. beta-D-Galactosyl-1,4-beta-D-glucosylceramide N-acetylhexosaminohydrolase, EC 3.2.1.52
   H2O + GA2 => LacCer + N-Acetyl-D-chondrosamine  (cytosol)
   Genes: FZTC01000017_1_204

3. Trihexosylceramide N-acetylhexosaminohydrolase, EC 3.2.1.52
   H2O + Globoside => N-Acetyl-D-chondrosamine + Trihexosylceramide  (cytosol)
   Genes: FZTC01000017_1_204

4. N-Acetyl-D-galactosaminyl-(N-acetylneuraminyl)-D-galactosyl-D- glucosylceramide N-acetylhexosaminohydrolase, EC 3.2.1.52
   H2O + GM2 => N-Acetyl-D-chondrosamine + GM3  (cytosol)
   Genes: FZTC01000017_1_204

5. chitobiose N-acetylglucosaminohydrolase, EC 3.2.1.52
   H2O + Chitobiose => 2 N-Acetyl-beta-D-glucosamine  (cytosol)
   Genes: FZTC01000017_1_204

6. beta-D-Galactosyl-1,4-beta-D-glucosylceramide N-acetylhexosaminohydrolase, EC 3.2.1.52
   H2O + GA2 => LacCer + N-Acetyl-beta-D-galactosamine  (cytosol)
   Genes: FZTC01000017_1_204

7. Trihexosylceramide N-acetylhexosaminohydrolase, EC 3.2.1.52
   H2O + Globoside => Trihexosylceramide + N-Acetyl-beta-D-galactosamine  (cytosol)
   Genes: FZTC01000017_1_204

8. N-Acetyl-D-galactosaminyl-(N-acetylneuraminyl)-D-galactosyl-D- glucosylceramide N-acetylhexosaminohydrolase, EC 3.2.1.52
   H2O + GM2 => GM3 + N-Acetyl-beta-D-galactosamine  (cytosol)
   Genes: FZTC01000017_1_204